A KEGG organism pathway
Organism: Escherichia coli O157:H7 EC4115 (EHEC) (Prokaryotes > Bacteria > Enterobacteria > Escherichia)
Derived from the reference map by orthology, which does not show that the pathway is active here.

[Reaction sequence 1]
1) ADP => dADP. dADP + Thioredoxin disulfide + H2O <=> Thioredoxin + ADP (R02017, EC 1.17.4.1). Catalysed by ribonucleoside-diphosphate reductase alpha chain: nrdA (ECH74115_3368), nrdE (ECH74115_3919); ribonucleoside-diphosphate reductase beta chain: nrdB (ECH74115_3369), nrdF (ECH74115_3920).
2) dADP <=> dATP. ATP + dADP <=> ADP + dATP (R01137, EC 2.7.4.6). Catalysed by nucleoside-diphosphate kinase: ndk (ECH74115_3743).
3) New starting compound: GDP => dGDP. dGDP + Thioredoxin disulfide + H2O <=> GDP + Thioredoxin (R02019, EC 1.17.4.1). Catalysed by ribonucleoside-diphosphate reductase alpha chain: nrdA, nrdE; ribonucleoside-diphosphate reductase beta chain: nrdB, nrdF.
4) dGDP <=> dGTP. ATP + dGDP <=> ADP + dGTP (R01857, EC 2.7.4.6). Catalysed by nucleoside-diphosphate kinase: ndk.
5) New starting compound: CDP => dCDP. dCDP + Thioredoxin disulfide + H2O <=> Thioredoxin + CDP (R02024, EC 1.17.4.1). Catalysed by ribonucleoside-diphosphate reductase alpha chain: nrdA, nrdE; ribonucleoside-diphosphate reductase beta chain: nrdB, nrdF.
6) dCDP <=> dCTP. ATP + dCDP <=> ADP + dCTP (R02326, EC 2.7.4.6). Catalysed by nucleoside-diphosphate kinase: ndk.
7) New starting compound: UDP <=> dUDP. dUDP + Thioredoxin disulfide + H2O <=> Thioredoxin + UDP (R02018, EC 1.17.4.1). Catalysed by ribonucleoside-diphosphate reductase alpha chain: nrdA, nrdE; ribonucleoside-diphosphate reductase beta chain: nrdB, nrdF.
8) dUDP <=> dUTP. ATP + dUDP <=> ADP + dUTP (R02331, EC 2.7.4.6). Catalysed by nucleoside-diphosphate kinase: ndk.

[Reaction sequence 2]
1) UDP <=> dUDP. Reaction R02018 (nrdA, nrdE, nrdB, nrdF), as in step 7 of reaction sequence 1.
2) dUDP <=> dUTP. Reaction R02331 (ndk), as in step 8 of reaction sequence 1.
3) dUTP => dUMP. dUTP + H2O <=> dUMP + Diphosphate (R02100, EC 3.6.1.23). Catalysed by dUTP diphosphatase: dut (ECH74115_5010).
4) dUMP => dTMP. dUMP + 5,10-Methylenetetrahydrofolate <=> Dihydrofolate + dTMP (R02101, EC 2.1.1.45). Catalysed by thymidylate synthase: thyA (ECH74115_4093).
5) dTMP => dTDP. ATP + dTMP <=> ADP + dTDP (R02094, EC 2.7.4.9). Catalysed by dTMP kinase: tmk (ECH74115_1477).
6) dTDP <=> dTTP. ATP + dTDP <=> ADP + dTTP (R02093, EC 2.7.4.6). Catalysed by nucleoside-diphosphate kinase: ndk.

[Reaction sequence 3]
1) IMP => Xanthosine 5'-phosphate. IMP + NAD+ + H2O <=> Xanthosine 5'-phosphate + NADH + H+ (R01130, EC 1.1.1.205). Catalysed by IMP dehydrogenase: guaB (ECH74115_3732).
2) Xanthosine 5'-phosphate => GMP. ATP + Xanthosine 5'-phosphate + Ammonia <=> AMP + Diphosphate + GMP (R01230, EC 6.3.5.2). Catalysed by GMP synthase (glutamine-hydrolysing): guaA (ECH74115_3731). Alternatively: ATP + Xanthosine 5'-phosphate + L-Glutamine + H2O <=> AMP + Diphosphate + GMP + L-Glutamate (R01231, EC 6.3.5.2). Catalysed by GMP synthase (glutamine-hydrolysing): guaA.
3) GMP <=> GDP. ATP + GMP <=> ADP + GDP (R00332, EC 2.7.4.8). Catalysed by guanylate kinase: gmk (ECH74115_5020).
4) GDP <=> GTP. ATP + GDP <=> ADP + GTP (R00330, EC 2.7.4.6). Catalysed by nucleoside-diphosphate kinase: ndk.

[Reaction sequence 4]
1) UMP <=> UDP. ATP + UMP <=> ADP + UDP (R00158, EC 2.7.4.22). Catalysed by uridylate kinase: pyrH (ECH74115_0181).
2) UDP <=> UTP. ATP + UDP <=> ADP + UTP (R00156, EC 2.7.4.6). Catalysed by nucleoside-diphosphate kinase: ndk.
3) UTP => CTP. ATP + UTP + Ammonia <=> ADP + Orthophosphate + CTP (R00571, EC 6.3.4.2). Catalysed by CTP synthase: pyrG (ECH74115_4040). Alternatively: ATP + UTP + L-Glutamine + H2O <=> ADP + Orthophosphate + CTP + L-Glutamate (R00573, EC 6.3.4.2). Catalysed by CTP synthase: pyrG.
4) CTP <=> CDP. ATP + CDP <=> ADP + CTP (R00570, EC 2.7.4.6). Catalysed by nucleoside-diphosphate kinase: ndk.

[Reaction sequence 5 (genes listed for only part of it)]
1) AMP => IMP. Reaction R00181. No gene is listed for this step.
2) IMP => Inosine. IMP + H2O <=> Inosine + Orthophosphate (R01126, EC 3.1.3.5, 3.1.3.-). Catalysed by 5'-nucleotidase: nagD (ECH74115_0766); 5'/3'-nucleotidase: surE (ECH74115_3995); 5'-nucleotidase / UDP-sugar diphosphatase: ushA (ECH74115_0572); GMP/IMP 5'-nucleotidase: ECH74115_4704.
3) From the substrate of step 1: AMP => Adenosine. AMP + H2O <=> Adenosine + Orthophosphate (R00183, EC 3.1.3.5). Catalysed by 5'-nucleotidase: nagD; 5'/3'-nucleotidase: surE; 5'-nucleotidase / UDP-sugar diphosphatase: ushA.
4) Adenosine => Inosine. Adenosine + H2O <=> Inosine + Ammonia (R01560, EC 3.5.4.4). Catalysed by adenosine deaminase: add (ECH74115_2335); purine-nucleoside/S-methyl-5'-thioadenosine phosphorylase / adenosine deaminase: ECH74115_3834.
5) Inosine <=> Hypoxanthine. Inosine + Orthophosphate <=> Hypoxanthine + alpha-D-Ribose 1-phosphate (R01863, EC 2.4.2.1). Catalysed by purine-nucleoside phosphorylase: deoD (ECH74115_5899); purine-nucleoside/S-methyl-5'-thioadenosine phosphorylase / adenosine deaminase: ECH74115_3834; purine/pyrimidine-nucleoside phosphorylase: ECH74115_0465.
6) Hypoxanthine => Xanthine. Hypoxanthine + NAD+ + H2O <=> Xanthine + NADH + H+ (R01768, EC 1.17.1.4). Catalysed by xanthine dehydrogenase molybdenum-binding subunit: xdhA (ECH74115_4156); xanthine dehydrogenase YagR molybdenum-binding subunit: ECH74115_0330; xanthine dehydrogenase YagS FAD-binding subunit: ECH74115_0331; xanthine dehydrogenase FAD-binding subunit: xdhB (ECH74115_4157); xanthine dehydrogenase iron-sulfur-binding subunit: xdhC (ECH74115_4158); xanthine dehydrogenase YagT iron-sulfur-binding subunit: ECH74115_0332.
7) Xanthine => Urate. Xanthine + NAD+ + H2O <=> Urate + NADH + H+ (R02103, EC 1.17.1.4). Catalysed by xanthine dehydrogenase molybdenum-binding subunit: xdhA; xanthine dehydrogenase YagR molybdenum-binding subunit: ECH74115_0330; xanthine dehydrogenase YagS FAD-binding subunit: ECH74115_0331; xanthine dehydrogenase FAD-binding subunit: xdhB; xanthine dehydrogenase iron-sulfur-binding subunit: xdhC; xanthine dehydrogenase YagT iron-sulfur-binding subunit: ECH74115_0332.

[Reaction sequence 6]
1) IMP => N6-(1,2-Dicarboxyethyl)-AMP. GTP + IMP + L-Aspartate <=> GDP + Orthophosphate + N6-(1,2-Dicarboxyethyl)-AMP (R01135, EC 6.3.4.4). Catalysed by adenylosuccinate synthase: purA (ECH74115_5693).
2) N6-(1,2-Dicarboxyethyl)-AMP => AMP. N6-(1,2-Dicarboxyethyl)-AMP <=> Fumarate + AMP (R01083, EC 4.3.2.2). Catalysed by adenylosuccinate lyase: purB (ECH74115_1592).
3) AMP <=> ADP. ATP + AMP <=> 2 ADP (R00127, EC 2.7.4.3). Catalysed by adenylate kinase: adk (ECH74115_0566).
4) ADP <=> ATP. ATP + NDP <=> ADP + Nucleoside triphosphate (R00331, EC 2.7.4.6). Catalysed by nucleoside-diphosphate kinase: ndk.

[Reaction sequence 7]
1) GMP => Guanosine. GMP + H2O <=> Guanosine + Orthophosphate (R01227, EC 3.1.3.5, 3.1.3.-). Catalysed by 5'-nucleotidase: nagD; 5'/3'-nucleotidase: surE; 5'-nucleotidase / UDP-sugar diphosphatase: ushA; GMP/IMP 5'-nucleotidase: ECH74115_4704.
2) Guanosine <=> Guanine. Guanosine + Orthophosphate <=> Guanine + alpha-D-Ribose 1-phosphate (R02147, EC 2.4.2.1). Catalysed by purine-nucleoside phosphorylase: deoD; purine-nucleoside/S-methyl-5'-thioadenosine phosphorylase / adenosine deaminase: ECH74115_3834; purine/pyrimidine-nucleoside phosphorylase: ECH74115_0465.
3) Guanine => Xanthine. Guanine + H2O <=> Xanthine + Ammonia (R01676, EC 3.5.4.3). Catalysed by guanine deaminase: guaD (ECH74115_4173).
4) Xanthine => Urate. Reaction R02103 (xdhA, ECH74115_0330, ECH74115_0331, xdhB, xdhC, ECH74115_0332), as in step 7 of reaction sequence 5.

[Further reactions]
- AMP => Adenine. AMP + H2O <=> Adenine + D-Ribose 5-phosphate (R00182, EC 3.2.2.4). Catalysed by AMP nucleosidase: amn (ECH74115_2824); pyrimidine/purine-5'-nucleotide nucleosidase: ECH74115_4059.
- Adenine <=> AMP. AMP + Diphosphate <=> Adenine + 5-Phospho-alpha-D-ribose 1-diphosphate (R00190, EC 2.4.2.7). Catalysed by adenine phosphoribosyltransferase: apt (ECH74115_0559).
- Adenine => Hypoxanthine. Adenine + H2O <=> Hypoxanthine + Ammonia (R01244, EC 3.5.4.2). Catalysed by adenine deaminase: ade (ECH74115_5095).
- Hypoxanthine => IMP. IMP + Diphosphate <=> Hypoxanthine + 5-Phospho-alpha-D-ribose 1-diphosphate (R01132, EC 2.4.2.8). Catalysed by hypoxanthine phosphoribosyltransferase: hpt (ECH74115_0133).
- GMP => IMP. IMP + Ammonia + NADP+ <=> GMP + NADPH + H+ (R01134, EC 1.7.1.7). Catalysed by GMP reductase: guaC (ECH74115_0111).
- dGTP => Deoxyguanosine. dGTP + H2O <=> Deoxyguanosine + Triphosphate (R01856, EC 3.1.5.1). Catalysed by dGTPase: dgt (ECH74115_0170).
- dGMP => Deoxyguanosine. dGMP + H2O <=> Deoxyguanosine + Orthophosphate (R01968, EC 3.1.3.5, 3.1.3.89). Catalysed by 5'-nucleotidase: nagD; 5'/3'-nucleotidase: surE; 5'-nucleotidase: ECH74115_5538; 5'-deoxynucleotidase: yfbR (ECH74115_3430); 5'-nucleotidase / UDP-sugar diphosphatase: ushA.
- Deoxyguanosine <=> Guanine. Deoxyguanosine + Orthophosphate <=> Guanine + 2-Deoxy-D-ribose 1-phosphate (R01969, EC 2.4.2.1). Catalysed by purine-nucleoside phosphorylase: deoD.
- Guanine => GMP. GMP + Diphosphate <=> Guanine + 5-Phospho-alpha-D-ribose 1-diphosphate (R01229, EC 2.4.2.22, 2.4.2.8). Catalysed by hypoxanthine phosphoribosyltransferase: hpt; xanthine phosphoribosyltransferase: gpt (ECH74115_0283).
- dGMP <=> dGDP. ATP + dGMP <=> ADP + dGDP (R02090, EC 2.7.4.8). Catalysed by guanylate kinase: gmk.
- CMP => Cytosine. CMP + H2O <=> Cytosine + D-Ribose 5-phosphate (R00510, EC 3.2.2.10). Catalysed by pyrimidine/purine-5'-nucleotide nucleosidase: ECH74115_4059.
- Cytosine => Uracil. Cytosine + H2O <=> Uracil + Ammonia (R00974, EC 3.5.4.1). Catalysed by cytosine/creatinine deaminase: codA (ECH74115_0410).
- Uracil => UMP. UMP + Diphosphate <=> Uracil + 5-Phospho-alpha-D-ribose 1-diphosphate (R00966, EC 2.4.2.9). Catalysed by uracil phosphoribosyltransferase: upp (ECH74115_3720).
- UMP => Uridine. UMP + H2O <=> Uridine + Orthophosphate (R00963, EC 3.1.3.5, 3.1.3.-). Catalysed by 5'-nucleotidase: nagD; 5'/3'-nucleotidase: surE; pyrimidine 5'-nucleotidase: yjjG (ECH74115_5886); 5'-nucleotidase / UDP-sugar diphosphatase: ushA.
- Uridine => UMP. ATP + Uridine <=> ADP + UMP (R00964, EC 2.7.1.48). Catalysed by uridine kinase: udk (ECH74115_3003).
- UMP => Uracil. UMP + H2O <=> Uracil + D-Ribose 5-phosphate (R12955, EC 3.2.2.10). Catalysed by pyrimidine/purine-5'-nucleotide nucleosidase: ECH74115_4059.
- Uridine => UMP. GTP + Uridine <=> GDP + UMP (R00968, EC 2.7.1.48). Catalysed by uridine kinase: udk.
- Uridine => Uracil. Uridine + H2O <=> Uracil + D-Ribose (R01080, EC 3.2.2.8). Catalysed by pyrimidine-specific ribonucleoside hydrolase: ECH74115_0743; ribosylpyrimidine nucleosidase: ECH74115_3298; non-specific riboncleoside hydrolase: rihC (ECH74115_0032).
- Uridine <=> Uracil. Uridine + Orthophosphate <=> Uracil + alpha-D-Ribose 1-phosphate (R01876, EC 2.4.2.2, 2.4.2.3). Catalysed by uridine phosphorylase: udp (ECH74115_5272); purine/pyrimidine-nucleoside phosphorylase: ECH74115_0465.
- CMP => Cytidine. CMP + H2O <=> Cytidine + Orthophosphate (R00511, EC 3.1.3.5, 3.1.3.-). Catalysed by 5'-nucleotidase: nagD; 5'/3'-nucleotidase: surE; pyrimidine 5'-nucleotidase: yjjG; 5'-nucleotidase / UDP-sugar diphosphatase: ushA.
- Cytidine => CMP. ATP + Cytidine <=> ADP + CMP (R00513, EC 2.7.1.48). Catalysed by uridine kinase: udk.
- CMP <=> CDP. ATP + CMP <=> ADP + CDP (R00512, EC 2.7.4.25). Catalysed by CMP/dCMP kinase: cmk (ECH74115_1071).
- Cytidine => CMP. GTP + Cytidine <=> GDP + CMP (R00517, EC 2.7.1.48). Catalysed by uridine kinase: udk.
- Cytidine => Uridine. Cytidine + H2O <=> Uridine + Ammonia (R01878, EC 3.5.4.5). Catalysed by cytidine deaminase: cdd (ECH74115_3275).
- Cytidine => Cytosine. Cytidine + H2O <=> Cytosine + D-Ribose (R02137, EC 3.2.2.8). Catalysed by pyrimidine-specific ribonucleoside hydrolase: ECH74115_0743; ribosylpyrimidine nucleosidase: ECH74115_3298; non-specific riboncleoside hydrolase: rihC.
- Cytidine <=> Cytosine. Cytidine + Orthophosphate <=> Cytosine + alpha-D-Ribose 1-phosphate (R02296, EC 2.4.2.2). Catalysed by purine/pyrimidine-nucleoside phosphorylase: ECH74115_0465.
- dCTP => dCMP. dCTP + H2O <=> dCMP + Diphosphate (R01668, EC 3.6.1.65). Catalysed by (d)CTP diphosphatase: nudG (ECH74115_2479).
- dUMP => dUDP. ATP + dUMP <=> ADP + dUDP (R02098, EC 2.7.4.9). Catalysed by dTMP kinase: tmk.
- dUMP => Deoxyuridine. dUMP + H2O <=> Deoxyuridine + Orthophosphate (R02102, EC 3.1.3.5, 3.1.3.89, 3.1.3.-). Catalysed by 5'-nucleotidase: nagD; 5'/3'-nucleotidase: surE; 5'-nucleotidase: ECH74115_5538; 5'-deoxynucleotidase: yfbR; pyrimidine 5'-nucleotidase: yjjG; 5'-nucleotidase / UDP-sugar diphosphatase: ushA.
- Deoxyuridine => dUMP. ATP + Deoxyuridine <=> ADP + dUMP (R02099, EC 2.7.1.21). Catalysed by thymidine kinase: tdk (ECH74115_1724).
- dCMP => Deoxycytidine. dCMP + H2O <=> Deoxycytidine + Orthophosphate (R01664, EC 3.1.3.5, 3.1.3.89, 3.1.3.-). Catalysed by 5'-nucleotidase: nagD; 5'/3'-nucleotidase: surE; 5'-nucleotidase: ECH74115_5538; 5'-deoxynucleotidase: yfbR; pyrimidine 5'-nucleotidase: yjjG; 5'-nucleotidase / UDP-sugar diphosphatase: ushA.
- dCMP <=> dCDP. ATP + dCMP <=> ADP + dCDP (R01665, EC 2.7.4.25). Catalysed by CMP/dCMP kinase: cmk.
- Deoxycytidine => Deoxyuridine. Deoxycytidine + H2O <=> Deoxyuridine + Ammonia (R02485, EC 3.5.4.5). Catalysed by cytidine deaminase: cdd.
- dCTP => dUTP. dCTP + H2O <=> dUTP + Ammonia (R02325, EC 3.5.4.13). Catalysed by dCTP deaminase: dcd (ECH74115_3002).
- dTMP => Thymidine. dTMP + H2O <=> Thymidine + Orthophosphate (R01569, EC 3.1.3.5, 3.1.3.89, 3.1.3.-). Catalysed by 5'-nucleotidase: nagD; 5'/3'-nucleotidase: surE; 5'-nucleotidase: ECH74115_5538; 5'-deoxynucleotidase: yfbR; pyrimidine 5'-nucleotidase: yjjG; 5'-nucleotidase / UDP-sugar diphosphatase: ushA.
- Thymidine => dTMP. ATP + Thymidine <=> ADP + dTMP (R01567, EC 2.7.1.21). Catalysed by thymidine kinase: tdk.
- dTMP => Thymine. dTMP + H2O <=> Thymine + 2-Deoxy-D-ribose 1-phosphate (R12956, EC 3.2.2.10). Catalysed by pyrimidine/purine-5'-nucleotide nucleosidase: ECH74115_4059.
- Thymidine <=> Thymine. Thymidine + Orthophosphate <=> Thymine + 2-Deoxy-D-ribose 1-phosphate (R01570, EC 2.4.2.2, 2.4.2.4). Catalysed by thymidine phosphorylase: deoA (ECH74115_5897); purine/pyrimidine-nucleoside phosphorylase: ECH74115_0465.
- dTTP => dTMP. dTTP + H2O <=> dTMP + Diphosphate (R11323, EC 3.6.1.9, 3.6.1.-). Catalysed by nucleoside triphosphate diphosphatase: ECH74115_4041; nucleoside triphosphate pyrophosphatase: maf1 (ECH74115_4564).
- Inosine <=> IMP. ATP + Inosine <=> ADP + IMP (R01131, EC 2.7.1.73). Catalysed by inosine kinase: gsk (ECH74115_0569).
- Adenosine <=> Adenine. Adenosine + Orthophosphate <=> Adenine + alpha-D-Ribose 1-phosphate (R01561, EC 2.4.2.1). Catalysed by purine-nucleoside phosphorylase: deoD; purine-nucleoside/S-methyl-5'-thioadenosine phosphorylase / adenosine deaminase: ECH74115_3834; purine/pyrimidine-nucleoside phosphorylase: ECH74115_0465.
- Xanthine => Xanthosine 5'-phosphate. Xanthosine 5'-phosphate + Diphosphate <=> Xanthine + 5-Phospho-alpha-D-ribose 1-diphosphate (R02142, EC 2.4.2.22, 2.4.2.8). Catalysed by hypoxanthine phosphoribosyltransferase: hpt; xanthine phosphoribosyltransferase: gpt.
- Xanthosine 5'-phosphate => Xanthosine. Xanthosine 5'-phosphate + H2O <=> Xanthosine + Orthophosphate (R02719, EC 3.1.3.5). Catalysed by 5'-nucleotidase: nagD; 5'/3'-nucleotidase: surE; 5'-nucleotidase / UDP-sugar diphosphatase: ushA.
- Xanthosine <=> Xanthine. Xanthosine + Orthophosphate <=> Xanthine + alpha-D-Ribose 1-phosphate (R02297, EC 2.4.2.1). Catalysed by purine-nucleoside phosphorylase: deoD; purine/pyrimidine-nucleoside phosphorylase: ECH74115_0465.
- ATP => AMP. ATP + H2O <=> AMP + Diphosphate (R00087, EC 3.6.1.9). Catalysed by nucleoside triphosphate diphosphatase: ECH74115_4041.
- ATP => dATP. ATP + Formate <=> dATP + CO2 + H2O (R11634, EC 1.1.98.6). Catalysed by ribonucleoside-triphosphate reductase (formate): nrdD (ECH74115_5758).
- GTP => GMP. GTP + H2O <=> GMP + Diphosphate (R00426, EC 3.6.1.9). Catalysed by nucleoside triphosphate diphosphatase: ECH74115_4041.
- GTP => dGTP. GTP + Formate <=> dGTP + CO2 + H2O (R11633, EC 1.1.98.6). Catalysed by ribonucleoside-triphosphate reductase (formate): nrdD.
- UTP => UMP. UTP + H2O <=> UMP + Diphosphate (R00662, EC 3.6.1.9, 3.6.1.-). Catalysed by nucleoside triphosphate diphosphatase: ECH74115_4041; nucleoside triphosphate pyrophosphatase: maf1; UTP pyrophosphatase: ECH74115_4399.
- UTP => dUTP. UTP + Formate <=> dUTP + CO2 + H2O (R11635, EC 1.1.98.6). Catalysed by ribonucleoside-triphosphate reductase (formate): nrdD.
- CTP => CMP. CTP + H2O <=> CMP + Diphosphate (R00515, EC 3.6.1.65, 3.6.1.9, 3.6.1.-). Catalysed by nucleoside triphosphate diphosphatase: ECH74115_4041; nucleoside triphosphate pyrophosphatase: maf1; (d)CTP diphosphatase: nudG.
- CTP => dCTP. CTP + Formate <=> dCTP + CO2 + H2O (R11636, EC 1.1.98.6). Catalysed by ribonucleoside-triphosphate reductase (formate): nrdD.
- Guanosine <=> GMP. ATP + Guanosine <=> ADP + GMP (R01228, EC 2.7.1.73). Catalysed by inosine kinase: gsk.
- XTP => Xanthosine 5'-phosphate. XTP + H2O <=> Xanthosine 5'-phosphate + Diphosphate (R02720, EC 3.6.1.66). Catalysed by XTP/dITP diphosphohydrolase: rdgB (ECH74115_4257).
- dIDP <=> dITP. ATP + dIDP <=> ADP + dITP (R03530, EC 2.7.4.6). Catalysed by nucleoside-diphosphate kinase: ndk.
- dITP => 2'-Deoxyinosine 5'-phosphate. dITP + H2O <=> 2'-Deoxyinosine 5'-phosphate + Diphosphate (R03531, EC 3.6.1.66). Catalysed by XTP/dITP diphosphohydrolase: rdgB.
- 2'-Deoxyinosine 5'-phosphate => Deoxyinosine. 2'-Deoxyinosine 5'-phosphate + H2O <=> Deoxyinosine + Orthophosphate (R12958, EC 3.1.3.5, 3.1.3.89). Catalysed by 5'-nucleotidase: nagD; 5'/3'-nucleotidase: surE; 5'-nucleotidase: ECH74115_5538; 5'-deoxynucleotidase: yfbR; 5'-nucleotidase / UDP-sugar diphosphatase: ushA.
- Deoxyinosine <=> Hypoxanthine. Deoxyinosine + Orthophosphate <=> Hypoxanthine + 2-Deoxy-D-ribose 1-phosphate (R02748, EC 2.4.2.1). Catalysed by purine-nucleoside phosphorylase: deoD.
- XTP => XDP. XTP + H2O <=> XDP + Orthophosphate (R12589, EC 3.6.1.73). Catalysed by inosine/xanthosine triphosphatase: ECH74115_5909.
- ITP => IDP. ITP + H2O <=> IDP + Orthophosphate (R00719, EC 3.6.1.73). Catalysed by inosine/xanthosine triphosphatase: ECH74115_5909.
- IDP <=> ITP. ATP + IDP <=> ADP + ITP (R00722, EC 2.7.4.6). Catalysed by nucleoside-diphosphate kinase: ndk.
- dAMP <=> dADP. ATP + dAMP <=> ADP + dADP (R01547, EC 2.7.4.3). Catalysed by adenylate kinase: adk.
- dAMP => Deoxyadenosine. dAMP + H2O <=> Deoxyadenosine + Orthophosphate (R02088, EC 3.1.3.5, 3.1.3.89). Catalysed by 5'-nucleotidase: nagD; 5'/3'-nucleotidase: surE; 5'-nucleotidase: ECH74115_5538; 5'-deoxynucleotidase: yfbR; 5'-nucleotidase / UDP-sugar diphosphatase: ushA.
- Deoxyadenosine => Deoxyinosine. Deoxyadenosine + H2O <=> Deoxyinosine + Ammonia (R02556, EC 3.5.4.4). Catalysed by adenosine deaminase: add.
- Deoxyadenosine <=> Adenine. Deoxyadenosine + Orthophosphate <=> Adenine + 2-Deoxy-D-ribose 1-phosphate (R02557, EC 2.4.2.1). Catalysed by purine-nucleoside phosphorylase: deoD.

The pathway described above: Nucleotide metabolism - Escherichia coli O157:H7 EC4115 (EHEC)
KEGG pathway ecf01232
Class: Pathway map

[Modules complete in this genome]
- Adenine ribonucleotide biosynthesis, IMP => ADP,ATP (M00049)
- Guanine ribonucleotide biosynthesis, IMP => GDP,GTP (M00050)
- Pyrimidine ribonucleotide biosynthesis, UMP => UDP/UTP,CDP/CTP (M00052)
- Deoxyribonucleotide biosynthesis, ADP/GDP/CDP/UDP => dATP/dGTP/dCTP/dUTP (M00053)
- Pyrimidine deoxyribonucleotide biosynthesis, UDP => dTTP (M00938)
- Guanine ribonucleotide degradation, GMP => Urate (M00959)
- Adenine ribonucleotide degradation, AMP => Urate (M00958)
